Purine metabolism in Aequorivita sublithincola (strain DSM 14238 / LMG 21431 / ACAM 643 / 9-3)
Subsystem of Path2Models BMID000000142347, a genome-scale metabolic model of Aequorivita sublithincola (strain DSM 14238 / LMG 21431 / ACAM 643 / 9-3). It holds 71 reactions and 49 genes.
The model assigns no subsystems; reactions are grouped by the KEGG pathway of their KEGG reaction, so a group may be only a fragment of its pathway. Arrows are two-way because the pipeline did not curate directions.

1. ATP:pyruvate 2-O-phosphotransferase (MNXR4545_i), EC 2.7.1.40
   pyruvate + ATP ⇌ H(+) + ADP + phosphoenolpyruvate  (intracellular)
   Genes: Aeqsu_1081 or Aeqsu_2495

2. GTP:pyruvate 2-O-phosphotransferase (MNXR59149_i), EC 2.7.1.40
   H(+) + pyruvate + GTP ⇌ H(+) + GDP(2-) + phosphoenolpyruvate  (intracellular)
   Genes: Aeqsu_1081 or Aeqsu_2495

3. 2'-Deoxyguanosine 5'-diphosphate:oxidized-thioredoxin 2'-oxidoreductase (MNXR55888_i), EC 1.17.4.1
   thioredoxin + GDP(2-) ⇌ thioredoxin disulfide + H2O + dGDP  (intracellular)
   Genes: Aeqsu_0582 or Aeqsu_1268 or Aeqsu_1269

4. ATP:dGMP phosphotransferase (MNXR55214_i), EC 2.7.4.12, 2.7.4.8
   dGDP + ADP ⇌ ATP + dGMP(2-)  (intracellular)
   Genes: Aeqsu_1563

5. 2'-Deoxyguanosine 5'-monophosphate phosphohydrolase (MNXR3881_i), EC 3.1.3.2, 3.1.3.31, 3.1.3.5, 3.1.3.6, 3.6.1.11
   H2O + dGMP(2-) ⇌ 2'-deoxyguanosine + phosphate  (intracellular)
   Genes: Aeqsu_0567

6. Deoxyguanosine:orthophosphate ribosyltransferase (MNXR4525_i), EC 2.4.2.1, 2.4.2.4
   guanine + 2-deoxy-alpha-D-ribose 1-phosphate(2-) ⇌ 2'-deoxyguanosine + phosphate  (intracellular)
   Genes: Aeqsu_0156 or Aeqsu_0676

7. dGTP triphosphohydrolase (MNXR3905_i), EC 3.1.5.1
   H2O + dGTP(3-) ⇌ H(+) + triphosphate(4-) + 2'-deoxyguanosine  (intracellular)
   Genes: Aeqsu_1034

8. ATP:deoxyguanosine 5'-phosphotransferase (MNXR1527_i), EC 2.7.1.113, 2.7.1.74
   H(+) + dGMP(2-) + ADP ⇌ ATP + 2'-deoxyguanosine  (intracellular)
   Genes: Aeqsu_0567

9. 2'-Deoxyguanosine 5'-triphosphate diphosphohydrolase (MNXR3894_i), EC 3.5.4.25, 3.6.1.-, 3.6.1.19, 3.6.1.23, 3.6.1.55, 3.6.1.56
   H2O + dGTP(3-) ⇌ H(+) + diphosphate(3-) + dGMP(2-)  (intracellular)
   Genes: Aeqsu_0235

10. 5-phosphoribosylamine:diphosphate phospho-alpha-D-ribosyltransferase (glutamate-amidating) (MNXR55597_i), EC 2.4.2.14
   H2O + L-glutamine zwitterion + 5-phosphoribosyl diphosphate ⇌ diphosphate(3-) + 5-phosphonato-D-ribosylaminium(1-) + L-glutamate  (intracellular)
   Genes: Aeqsu_1073

11. Xanthosine-5'-phosphate:L-glutamine amido-ligase (AMP-forming) (MNXR32727_i), EC 6.3.4.1, 6.3.5.2
   H2O + 5'-xanthylate(2-) + ATP + L-glutamine zwitterion ⇌ 2 H(+) + diphosphate(3-) + GMP(3-) + AMP + L-glutamate  (intracellular)
   Genes: Aeqsu_0040

12. 5'-Phosphoribosylformylglycinamide:L-glutamine amido-ligase (ADP-forming) (MNXR55855_i), EC 6.3.5.3
   H2O + ATP + L-glutamine zwitterion + N(2)-formyl-N(1)-(5-phospho-D-ribosyl)glycinamide(2-) ⇌ H(+) + 2-(Formamido)-N1-(5-prime-phosphoribosyl)acetamidine + ADP + L-glutamate + phosphate  (intracellular)
   Genes: Aeqsu_3022

13. 2-(Formamido)-N1-(5-phosphoribosyl)acetamidine cyclo-ligase (ADP-forming) (MNXR55853_i), EC 6.3.3.1
   H(+) + ATP + 2-(Formamido)-N1-(5-prime-phosphoribosyl)acetamidine ⇌ H(+) + 5-amino-1-(5-phosphonato-D-ribosyl)imidazol-3-ium + ADP + phosphate  (intracellular)
   Genes: Aeqsu_0403

14. 5-amino-1-(5-phospho-D-ribosyl)imidazole:carbon-dioxide ligase (ADP-forming) (MNXR590_i), EC 6.3.4.18
   2 H(+) + 5-carboxylatoamino-1-(5-O-phosphonato-D-ribosyl)imidazole(3-) + ADP + phosphate ⇌ ATP + 5-amino-1-(5-phosphonato-D-ribosyl)imidazol-3-ium + bicarbonate  (intracellular)
   Genes: Aeqsu_1747

15. Xanthosine-5'-phosphate:ammonia ligase (AMP-forming) (MNXR2788_i), EC 6.3.4.1, 6.3.5.2
   2 H(+) + diphosphate(3-) + GMP(3-) + AMP ⇌ NH4(+) + 5'-xanthylate(2-) + ATP  (intracellular)
   Genes: Aeqsu_0040

16. IMP:NAD+ oxidoreductase (MNXR3100_i), EC 1.1.1.205
   H(+) + NADH(2-) + 5'-xanthylate(2-) ⇌ IMP(2-) + H2O + NAD(+)  (intracellular)
   Genes: Aeqsu_0309

17. IMP:L-aspartate ligase (GDP-forming) (MNXR54990_i), EC 6.3.4.4
   H(+) + IMP(2-) + L-aspartate(1-) + GTP ⇌ 2 H(+) + GDP(2-) + N(6)-(1,2-dicarboxylatoethyl)-AMP(4-) + phosphate  (intracellular)
   Genes: Aeqsu_2294

18. N6-(1,2-dicarboxyethyl)AMP AMP-lyase (fumarate-forming) (MNXR514_i), EC 4.3.2.2
   AMP + fumarate(2-) ⇌ N(6)-(1,2-dicarboxylatoethyl)-AMP(4-)  (intracellular)
   Genes: Aeqsu_2447

19. ATP:GMP phosphotransferase (MNXR55568_i), EC 2.7.4.8
   H(+) + GMP(3-) + ATP ⇌ GDP(2-) + ADP  (intracellular)
   Genes: Aeqsu_1563

20. polyribonucleotide:phosphate guanylyltransferase (MNXR59154_i), EC 2.7.7.8
   A 3'-phosphopolynucleotide + phosphate ⇌ GDP(2-) + A 3'-phosphopolynucleotide  (intracellular)
   Genes: Aeqsu_0531

21. polyribonucleotide:phosphate adenylyltransferase (MNXR59152_i), EC 2.7.7.8
   A 3'-phosphopolynucleotide + phosphate ⇌ A 3'-phosphopolynucleotide + ADP  (intracellular)
   Genes: Aeqsu_0531

22. ATP:polynucleotide adenylyltransferase (MNXR59150_i), EC 2.7.7.19, 2.7.7.48, 2.7.7.6
   ATP + A 3'-phosphopolynucleotide ⇌ diphosphate(3-) + A 3'-phosphopolynucleotide  (intracellular)
   Genes: Aeqsu_1933 or Aeqsu_2012 or Aeqsu_2013

23. GTP:RNA guanylyltransferase (DNA-directed) (MNXR59156_i), EC 2.7.7.48, 2.7.7.6
   A 3'-phosphopolynucleotide + GTP ⇌ diphosphate(3-) + A 3'-phosphopolynucleotide  (intracellular)
   Genes: Aeqsu_1933 or Aeqsu_2012 or Aeqsu_2013

24. Deoxyadenosine 5'-triphosphate:DNA deoxynucleotidyltransferase (DNA-directed) (MNXR14582_i), EC 2.7.7.7
   diphosphate(3-) + DNA ⇌ dATP + DNA  (intracellular)
   Genes: Aeqsu_0751 or Aeqsu_0965 or Aeqsu_1220 or Aeqsu_1601 or Aeqsu_2087 or Aeqsu_2348 or Aeqsu_2517 or Aeqsu_2575 or Aeqsu_2875 or Aeqsu_3118 or Aeqsu_3215

25. ATP:dADP phosphotransferase (MNXR55765_i), EC 2.7.4.6
   ATP + dADP ⇌ dATP + ADP  (intracellular)
   Genes: Aeqsu_2495 or Aeqsu_1081

26. dATP:pyruvate 2-O-phosphotransferase (MNXR59224_i), EC 2.7.1.40
   pyruvate + dATP ⇌ H(+) + dADP + phosphoenolpyruvate  (intracellular)
   Genes: Aeqsu_1081 or Aeqsu_2495

27. 2'-Deoxyadenosine 5'-diphosphate:oxidized-thioredoxin 2'-oxidoreductase (MNXR55886_i), EC 1.17.4.1
   thioredoxin + ADP ⇌ thioredoxin disulfide + H2O + dADP  (intracellular)
   Genes: Aeqsu_0582 or Aeqsu_1268 or Aeqsu_1269

28. ATP:dAMP phosphotransferase (MNXR55198_i), EC 2.7.4.11, 2.7.4.3
   dADP + ADP ⇌ ATP + dAMP  (intracellular)
   Genes: Aeqsu_0701

29. 2'-Deoxyadenosine 5'-monophosphate phosphohydrolase (MNXR3879_i), EC 3.1.3.5
   H2O + dAMP ⇌ 2'-deoxyadenosine + phosphate  (intracellular)
   Genes: Aeqsu_0567

30. Deoxyadenosine:orthophosphate ribosyltransferase (MNXR4523_i), EC 2.4.2.1, 2.4.2.4
   adenine + 2-deoxy-alpha-D-ribose 1-phosphate(2-) ⇌ 2'-deoxyadenosine + phosphate  (intracellular)
   Genes: Aeqsu_0156 or Aeqsu_0676

31. ATP:deoxyadenosine 5'-phosphotransferase (MNXR1405_i), EC 2.7.1.74, 2.7.1.76
   H(+) + dAMP + ADP ⇌ ATP + 2'-deoxyadenosine  (intracellular)
   Genes: Aeqsu_0567

32. dGTP:pyruvate 2-O-phosphotransferase (MNXR59293_i), EC 2.7.1.40
   pyruvate + dGTP(3-) ⇌ H(+) + dGDP + phosphoenolpyruvate  (intracellular)
   Genes: Aeqsu_1081 or Aeqsu_2495

33. ATP:dGDP phosphotransferase (MNXR55762_i), EC 2.7.4.6
   H(+) + ATP + dGDP ⇌ dGTP(3-) + ADP  (intracellular)
   Genes: Aeqsu_2495 or Aeqsu_1081

34. Deoxyguanosine 5'-triphosphate:DNA deoxynucleotidyltransferase (DNA-directed) (MNXR14583_i), EC 2.7.7.7
   diphosphate(3-) + DNA ⇌ dGTP(3-) + DNA  (intracellular)
   Genes: Aeqsu_0751 or Aeqsu_0965 or Aeqsu_1220 or Aeqsu_1601 or Aeqsu_2087 or Aeqsu_2348 or Aeqsu_2517 or Aeqsu_2575 or Aeqsu_2875 or Aeqsu_3118 or Aeqsu_3215

35. AMP:diphosphate phospho-D-ribosyltransferase (MNXR54984_i), EC 2.4.2.7, 2.4.2.8
   adenine + 5-phosphoribosyl diphosphate ⇌ diphosphate(3-) + AMP  (intracellular)
   Genes: Aeqsu_0415

36. ATP:sulfate adenylyltransferase (MNXR4764_i), EC 2.7.7.4
   H(+) + ATP + sulfate ⇌ diphosphate(3-) + adenosine 5'-phosphosulfate  (intracellular)
   Genes: Aeqsu_2936

37. ATP:adenylylsulfate 3'-phosphotransferase (MNXR513_i), EC 2.7.1.25
   H(+) + 3'-phosphoadenosine-5'-phosphosulfate + ADP ⇌ adenosine 5'-phosphosulfate + ATP  (intracellular)
   Genes: Aeqsu_2938 or Aeqsu_2940

38. Inosine 5'-triphosphate pyrophosphohydrolase (MNXR3904_i), EC 3.6.1.-, 3.6.1.19, 3.6.1.8
   H2O + ITP(3-) ⇌ H(+) + diphosphate(3-) + IMP(2-)  (intracellular)
   Genes: Aeqsu_0235

39. Inosine 5'-monophosphate phosphohydrolase (MNXR3873_i), EC 3.1.3.1, 3.1.3.31, 3.1.3.5
   inosine + phosphate ⇌ IMP(2-) + H2O  (intracellular)
   Genes: Aeqsu_0567

40. IMP 1,2-hydrolase (decyclizing) (MNXR3099_i), EC 2.1.2.3, 3.5.4.10
   IMP(2-) + H2O ⇌ 5-formamido-1-(5-phospho-D-ribosyl)imidazole-4-carboxamide(2-)  (intracellular)
   Genes: Aeqsu_0558

41. 10-Formyltetrahydrofolate:5'-phosphoribosyl-5-amino-4-imidazolecarboxamide formyltransferase (MNXR588_i), EC 2.1.2.3
   10-formyltetrahydrofolate(2-) + 5-amino-1-(5-phospho-D-ribosyl)imidazole-4-carboxamide(2-) ⇌ 5-formamido-1-(5-phospho-D-ribosyl)imidazole-4-carboxamide(2-) + (6S)-5,6,7,8-tetrahydrofolate  (intracellular)
   Genes: Aeqsu_0558 or Aeqsu_0521 or Aeqsu_1076

42. 5-formaminoimidazole-4-carboxamide-1-beta-D-ribofuranosyl 5'-monophosphate synthetase (MNXR589_i), EC 6.3.4.-
   ATP + 5-amino-1-(5-phospho-D-ribosyl)imidazole-4-carboxamide(2-) + formate ⇌ 5-formamido-1-(5-phospho-D-ribosyl)imidazole-4-carboxamide(2-) + ADP + phosphate  (intracellular)
   Genes: Aeqsu_0558

43. 10-Formyltetrahydrofolate:5'-phosphoribosylglycinamide formyltransferase (MNXR2551_i), EC 2.1.2.2
   H(+) + N(2)-formyl-N(1)-(5-phospho-D-ribosyl)glycinamide(2-) + (6S)-5,6,7,8-tetrahydrofolate ⇌ 10-formyltetrahydrofolate(2-) + N(1)-(5-phospho-D-ribosyl)glycinamide(1-)  (intracellular)
   Genes: Aeqsu_0521 or Aeqsu_1076 or Aeqsu_0558

44. 5-Phospho-D-ribosylamine:glycine ligase (ADP-forming) (MNXR4421_i), EC 6.3.4.13
   H(+) + N(1)-(5-phospho-D-ribosyl)glycinamide(1-) + ADP + phosphate ⇌ glycine + ATP + 5-phosphonato-D-ribosylaminium(1-)  (intracellular)
   Genes: Aeqsu_1190

45. GTP diphosphohydrolase (diphosphate-forming) (MNXR3897_i), EC 3.5.4.25, 3.6.1.19, 3.6.1.55, 3.6.1.8, 3.6.1.9
   H2O + GTP ⇌ H(+) + diphosphate(3-) + GMP(3-)  (intracellular)
   Genes: Aeqsu_0235

46. Guanosine 5'-monophosphate phosphohydrolase (MNXR3882_i), EC 3.1.3.1, 3.1.3.2, 3.1.3.25, 3.1.3.31, 3.1.3.5, 3.1.3.6, 3.6.1.11
   guanosine + phosphate ⇌ GMP(3-) + H2O  (intracellular)
   Genes: Aeqsu_0567

47. GMP:diphosphate 5-phospho-alpha-D-ribosyltransferase (MNXR55611_i), EC 2.4.2.22, 2.4.2.7, 2.4.2.8
   guanine + 5-phosphoribosyl diphosphate ⇌ diphosphate(3-) + GMP(3-)  (intracellular)
   Genes: Aeqsu_0415

48. XTP pyrophosphohydrolase (MNXR3896_i), EC 3.6.1.-, 3.6.1.19
   H(+) + diphosphate(3-) + 5'-xanthylate(2-) ⇌ XTP(3-) + H2O  (intracellular)
   Genes: Aeqsu_0235

49. 2'-Deoxyinosine-5'-triphosphate pyrophosphohydrolase (MNXR55792_i), EC 3.6.1.-, 3.6.1.19
   dITP + H2O ⇌ H(+) + diphosphate(3-) + dIMP  (intracellular)
   Genes: Aeqsu_0235

50. 1-(5'-Phosphoribosyl)-5-amino-4-imidazolecarboxamide:pyrophosphate phosphoribosyltransferase (MNXR54985_i), EC 2.4.2.7
   5-phosphoribosyl diphosphate + 5-amino-4-imidazolecarboxyamide ⇌ diphosphate(3-) + 5-amino-1-(5-phospho-D-ribosyl)imidazole-4-carboxamide(2-)  (intracellular)
   Genes: Aeqsu_0415

51. 1-(5'-Phosphoribosyl)-5-amino-4-(N-succinocarboxamide)-imidazole AMP-lyase (MNXR515_i), EC 4.3.2.2
   (2S)-2-[5-amino-1-(5-O-phosphonato-beta-D-ribosyl)imidazole-4-carboxamido]succinate ⇌ 5-amino-1-(5-phospho-D-ribosyl)imidazole-4-carboxamide(2-) + fumarate(2-)  (intracellular)
   Genes: Aeqsu_2447

52. ATP:GDP phosphotransferase (MNXR55757_i), EC 2.7.4.6, 2.7.4.8
   H(+) + GTP + ADP ⇌ ATP + GDP(2-)  (intracellular)
   Genes: Aeqsu_2495 or Aeqsu_1081

53. Xanthosine 5'-phosphate phosphohydrolase (MNXR3872_i), EC 3.1.3.5
   H2O + 5'-xanthylate(2-) ⇌ xanthosine + phosphate  (intracellular)
   Genes: Aeqsu_0567

54. Xanthosine:orthophosphate ribosyltransferase (MNXR4528_i), EC 2.4.2.-, 2.4.2.1
   9H-xanthine + alpha-D-ribose 1-phosphate(2-) ⇌ xanthosine + phosphate  (intracellular)
   Genes: Aeqsu_0156 or Aeqsu_0676

55. ATP:D-ribose-5-phosphate diphosphotransferase (MNXR55861_i), EC 2.7.6.1
   H(+) + AMP + 5-phosphoribosyl diphosphate ⇌ ATP + D-ribose 5-phosphate  (intracellular)
   Genes: Aeqsu_1024

56. 1-(5-Phosphoribosyl)-5-amino-4-carboxyimidazole:L-aspartate ligase (ADP-forming) (MNXR4425_i), EC 6.3.2.6
   H(+) + (2S)-2-[5-amino-1-(5-O-phosphonato-beta-D-ribosyl)imidazole-4-carboxamido]succinate + ADP + phosphate ⇌ ATP + L-aspartate(1-) + 5-amino-1-(5-phosphonato-D-ribosyl)imidazole-4-carboxylate  (intracellular)
   Genes: Aeqsu_2869

57. 5-carboxyamino-1-(5-phospho-D-ribosyl)imidazole carboxymutase (MNXR591_i), EC 5.4.99.18
   5-amino-1-(5-phosphonato-D-ribosyl)imidazole-4-carboxylate ⇌ 5-carboxylatoamino-1-(5-O-phosphonato-D-ribosyl)imidazole(3-)  (intracellular)
   Genes: Aeqsu_1745

58. ATP:ADP phosphatransferase (MNXR883_i), EC 2.4.2.12, 2.7.4.6, 3.6.4.10
   ATP + ADP ⇌ ATP + ADP  (intracellular)
   Genes: Aeqsu_2495 or Aeqsu_1081

59. ATP:AMP phosphotransferase (MNXR479_i), EC 2.7.4.3
   AMP + ATP ⇌ 2 ADP  (intracellular)
   Genes: Aeqsu_0701

60. Deoxyinosine:orthophosphate ribosyltransferase (MNXR4527_i), EC 2.4.2.1, 2.4.2.4
   hypoxanthine + 2-deoxy-alpha-D-ribose 1-phosphate(2-) ⇌ phosphate + 2'-deoxyinosine  (intracellular)
   Genes: Aeqsu_0156 or Aeqsu_0676

61. ATP:IDP phosphotransferase (MNXR55766_i), EC 2.7.4.6
   H(+) + ATP + IDP ⇌ ITP(3-) + ADP  (intracellular)
   Genes: Aeqsu_2495

62. 5-hydroxyisourate amidohydrolase (MNXR8375_i), EC 3.5.2.17
   H(+) + 5-hydroxy-2-oxo-4-ureido-2,5-dihydro-1H-imidazole-5-carboxylate ⇌ 5-hydroxyisouric acid + H2O  (intracellular)
   Genes: Aeqsu_0095

63. guanosine 3'-diphosphate 5'-triphosphate 5'-phosphohydrolase (MNXR55609_i), EC 3.6.1.11, 3.6.1.40
   2 H(+) + guanosine 3',5'-bis(diphosphate) + phosphate ⇌ H(+) + guanosine 3'-diphosphate 5'-triphosphate + H2O  (intracellular)
   Genes: Aeqsu_2388

64. ATP:GTP 3'-diphosphotransferase (MNXR55610_i), EC 2.7.6.5
   H(+) + AMP + guanosine 3'-diphosphate 5'-triphosphate ⇌ ATP + GTP  (intracellular)
   Genes: Aeqsu_2296

65. ATP:dIDP phosphotransferase (MNXR55758_i), EC 2.7.4.6
   dIDP + ATP ⇌ dITP + ADP  (intracellular)
   Genes: Aeqsu_2495

66. ATP:adenosine 5'-phosphotransferase (MNXR486_i), EC 2.7.1.20, 2.7.1.74
   H(+) + AMP + ADP ⇌ adenosine + ATP  (intracellular)
   Genes: Aeqsu_0567

67. Adenosine 5'-monophosphate phosphohydrolase (MNXR3880_i), EC 3.1.3.1, 3.1.3.2, 3.1.3.31, 3.1.3.5, 3.1.3.6, 3.6.1.11, 3.6.1.5, 3.6.1.9
   adenosine + phosphate ⇌ AMP + H2O  (intracellular)
   Genes: Aeqsu_0567

68. Adenosine:phosphate alpha-D-ribosyltransferase (MNXR4522_i), EC 2.4.2.1, 2.4.2.28
   adenosine + phosphate ⇌ adenine + alpha-D-ribose 1-phosphate(2-)  (intracellular)
   Genes: Aeqsu_0156 or Aeqsu_0676

69. Adenosine ribohydrolase (MNXR56080_i), EC 3.2.2.1, 3.2.2.7, 3.2.2.8
   H2O + adenosine ⇌ adenine + beta-D-ribose  (intracellular)
   Genes: Aeqsu_0156 or Aeqsu_0676

70. inosine:phosphate alpha-D-ribosyltransferase (MNXR4526_i), EC 2.4.2.1, 2.4.2.15, 2.4.2.44
   hypoxanthine + alpha-D-ribose 1-phosphate(2-) ⇌ inosine + phosphate  (intracellular)
   Genes: Aeqsu_0156 or Aeqsu_0676

71. guanosine:phosphate alpha-D-ribosyltransferase (MNXR4524_i), EC 2.4.2.1, 2.4.2.15
   guanine + alpha-D-ribose 1-phosphate(2-) ⇌ guanosine + phosphate  (intracellular)
   Genes: Aeqsu_0156 or Aeqsu_0676